One subsystem of Intestinimonas_butyriciproducens_ER1_SEED_model (LuisSoares/MMinte), a genome-scale metabolic model of Intestinimonas butyriciproducens: 18 reactions and 17 genes.
The model file names no subsystems; reactions are grouped by the subsystem or pathway that their identifiers have in BiGG, VMH, KEGG or MetaCyc, so a group may be only a fragment of its pathway.

reaction | equation | compartment | EC | gene rule | PMID
(S)-3-Hydroxyhexadecanoyl-CoA:NAD+ oxidoreductase | NAD + (S)-3-Hydroxyhexadecanoyl-CoA <-> NADH + H+ + 3-Oxopalmitoyl-CoA | cytosol_0 | 1.1.1.211, 1.1.1.35 | (unknown gene and (fig|1297617.3.peg.2842 or fig|1297617.3.peg.2515 or fig|1297617.3.peg.2902)) or (fig|1297617.3.peg.2842 or fig|1297617.3.peg.2515 or fig|1297617.3.peg.2902) | -
myristoyl-CoA:acetylCoA C-myristoyltransferase | Acetyl-CoA + Myristoyl-CoA <-> CoA + 3-Oxopalmitoyl-CoA | cytosol_0 | 2.3.1.155, 2.3.1.16 | fig|1297617.3.peg.2517 or fig|1297617.3.peg.1524 or fig|1297617.3.peg.2935 or fig|1297617.3.peg.2635 or fig|1297617.3.peg.3396 or fig|1297617.3.peg.2898 or fig|1297617.3.peg.2419 | -
Hexanoyl-CoA:acetyl-CoA C-acyltransferase | Acetyl-CoA + Hexanoyl-CoA <-> CoA + 3-Oxooctanoyl-CoA | cytosol_0 | 2.3.1.16 | fig|1297617.3.peg.2517 or fig|1297617.3.peg.1524 or fig|1297617.3.peg.2935 or fig|1297617.3.peg.2635 or fig|1297617.3.peg.3396 or fig|1297617.3.peg.2898 or fig|1297617.3.peg.2419 | -
(S)-Hydroxyoctanoyl-CoA:NAD+ oxidoreductase | NAD + (S)-Hydroxyoctanoyl-CoA <-> NADH + H+ + 3-Oxooctanoyl-CoA | cytosol_0 | 1.1.1.211, 1.1.1.35 | (unknown gene and (fig|1297617.3.peg.2842 or fig|1297617.3.peg.2515 or fig|1297617.3.peg.2902)) or (fig|1297617.3.peg.2842 or fig|1297617.3.peg.2515 or fig|1297617.3.peg.2902) | -
(S)-Hydroxydecanoyl-CoA hydro-lyase | (S)-Hydroxydecanoyl-CoA <-> H2O + (2E)-Decenoyl-CoA | cytosol_0 | 4.2.1.17, 4.2.1.74 | fig|1297617.3.peg.716 or fig|1297617.3.peg.1343 or fig|1297617.3.peg.1334 or fig|1297617.3.peg.2520 or fig|1297617.3.peg.196 or fig|1297617.3.peg.2522 or fig|1297617.3.peg.3025 | -
(S)-3-Hydroxydodecanoyl-CoA hydro-lyase | (S)-3-Hydroxydodecanoyl-CoA <-> H2O + (2E)-Dodecenoyl-CoA | cytosol_0 | 4.2.1.17, 4.2.1.74 | fig|1297617.3.peg.716 or fig|1297617.3.peg.1343 or fig|1297617.3.peg.1334 or fig|1297617.3.peg.2520 or fig|1297617.3.peg.196 or fig|1297617.3.peg.2522 or fig|1297617.3.peg.3025 | -
(S)-3-Hydroxytetradecanoyl-CoA:NAD+ oxidoreductase | NAD + (S)-3-Hydroxytetradecanoyl-CoA <-> NADH + H+ + 3-Oxotetradecanoyl-CoA | cytosol_0 | 1.1.1.211, 1.1.1.35 | (unknown gene and (fig|1297617.3.peg.2842 or fig|1297617.3.peg.2515 or fig|1297617.3.peg.2902)) or (fig|1297617.3.peg.2842 or fig|1297617.3.peg.2515 or fig|1297617.3.peg.2902) | -
Lauroyl-CoA:acetyl-CoA C-acyltransferase | Acetyl-CoA + Lauroyl-CoA <-> CoA + 3-Oxotetradecanoyl-CoA | cytosol_0 | 2.3.1.16 | fig|1297617.3.peg.2517 or fig|1297617.3.peg.1524 or fig|1297617.3.peg.2935 or fig|1297617.3.peg.2635 or fig|1297617.3.peg.3396 or fig|1297617.3.peg.2898 or fig|1297617.3.peg.2419 | -
(S)-3-Hydroxyhexadecanoyl-CoA hydro-lyase | (S)-3-Hydroxyhexadecanoyl-CoA <-> H2O + (2E)-Hexadecenoyl-CoA | cytosol_0 | 4.2.1.17, 4.2.1.74 | fig|1297617.3.peg.716 or fig|1297617.3.peg.1343 or fig|1297617.3.peg.1334 or fig|1297617.3.peg.2520 or fig|1297617.3.peg.196 or fig|1297617.3.peg.2522 or fig|1297617.3.peg.3025 | -
(S)-Hydroxydecanoyl-CoA:NAD+ oxidoreductase | NAD + (S)-Hydroxydecanoyl-CoA <-> NADH + H+ + 3-Oxodecanoyl-CoA | cytosol_0 | 1.1.1.211, 1.1.1.35 | (unknown gene and (fig|1297617.3.peg.2842 or fig|1297617.3.peg.2515 or fig|1297617.3.peg.2902)) or (fig|1297617.3.peg.2842 or fig|1297617.3.peg.2515 or fig|1297617.3.peg.2902) | -
Octanoyl-CoA:acetyl-CoA C-acyltransferase | Acetyl-CoA + Octanoyl-CoA <-> CoA + 3-Oxodecanoyl-CoA | cytosol_0 | 2.3.1.16 | fig|1297617.3.peg.2517 or fig|1297617.3.peg.1524 or fig|1297617.3.peg.2935 or fig|1297617.3.peg.2635 or fig|1297617.3.peg.3396 or fig|1297617.3.peg.2898 or fig|1297617.3.peg.2419 | -
(S)-Hydroxyoctanoyl-CoA hydro-lyase | (S)-Hydroxyoctanoyl-CoA <-> H2O + (2E)-Octenoyl-CoA | cytosol_0 | 4.2.1.17, 4.2.1.74 | fig|1297617.3.peg.716 or fig|1297617.3.peg.1343 or fig|1297617.3.peg.1334 or fig|1297617.3.peg.2520 or fig|1297617.3.peg.196 or fig|1297617.3.peg.2522 or fig|1297617.3.peg.3025 | -
Decanoyl-CoA:acetyl-CoA C-acyltransferase | Acetyl-CoA + Decanoyl-CoA <-> CoA + 3-Oxododecanoyl-CoA | cytosol_0 | 2.3.1.16 | fig|1297617.3.peg.2517 or fig|1297617.3.peg.1524 or fig|1297617.3.peg.2935 or fig|1297617.3.peg.2635 or fig|1297617.3.peg.3396 or fig|1297617.3.peg.2898 or fig|1297617.3.peg.2419 | -
(S)-3-Hydroxydodecanoyl-CoA:NAD+ oxidoreductase | NAD + (S)-3-Hydroxydodecanoyl-CoA <-> NADH + H+ + 3-Oxododecanoyl-CoA | cytosol_0 | 1.1.1.211, 1.1.1.35 | (unknown gene and (fig|1297617.3.peg.2842 or fig|1297617.3.peg.2515 or fig|1297617.3.peg.2902)) or (fig|1297617.3.peg.2842 or fig|1297617.3.peg.2515 or fig|1297617.3.peg.2902) | -
(3S)-3-Hydroxyacyl-CoA:NAD+ oxidoreductase | NAD + (S)-3-Hydroxyacyl-CoA <-> NADH + H+ + 3-Oxoacyl-CoA | cytosol_0 | 1.1.1.-, 1.1.1.211, 1.1.1.35 | fig|1297617.3.peg.2842 or fig|1297617.3.peg.2515 or fig|1297617.3.peg.2902 | -
(S)-Hydroxyhexanoyl-CoA:NAD+ oxidoreductase | NAD + (S)-Hydroxyhexanoyl-CoA <-> NADH + H+ + 3-Oxohexanoyl-CoA | cytosol_0 | 1.1.1.211, 1.1.1.35 | (unknown gene and (fig|1297617.3.peg.2842 or fig|1297617.3.peg.2515 or fig|1297617.3.peg.2902)) or (fig|1297617.3.peg.2842 or fig|1297617.3.peg.2515 or fig|1297617.3.peg.2902) | -
butanoyl CoA acetyl CoA C butanoyltransferase | Acetyl-CoA + Butyryl-CoA <-> CoA + 3-Oxohexanoyl-CoA | cytosol_0 | 2.3.1.16, 2.3.1.9 | (fig|1297617.3.peg.2517 or fig|1297617.3.peg.1524 or fig|1297617.3.peg.2935 or fig|1297617.3.peg.2635 or fig|1297617.3.peg.3396 or fig|1297617.3.peg.2898 or fig|1297617.3.peg.2419) or (fig|1297617.3.peg.2517 or fig|1297617.3.peg.1524 or fig|1297617.3.peg.2935 or fig|1297617.3.peg.2635 or fig|1297617.3.peg.3396 or fig|1297617.3.peg.2898 or fig|1297617.3.peg.2419) | -
(S)-3-Hydroxytetradecanoyl-CoA hydro-lyase | (S)-3-Hydroxytetradecanoyl-CoA <-> H2O + (2E)-Tetradecenoyl-CoA | cytosol_0 | 4.2.1.17, 4.2.1.74 | fig|1297617.3.peg.716 or fig|1297617.3.peg.1343 or fig|1297617.3.peg.1334 or fig|1297617.3.peg.2520 or fig|1297617.3.peg.196 or fig|1297617.3.peg.2522 or fig|1297617.3.peg.3025 | -

Genes: fig|1297617.3.peg.2842, fig|1297617.3.peg.2515, fig|1297617.3.peg.2902, fig|1297617.3.peg.2517, fig|1297617.3.peg.1524, fig|1297617.3.peg.2935, fig|1297617.3.peg.2635, fig|1297617.3.peg.3396, fig|1297617.3.peg.2898, fig|1297617.3.peg.2419, fig|1297617.3.peg.716, fig|1297617.3.peg.1343, fig|1297617.3.peg.1334, fig|1297617.3.peg.2520, fig|1297617.3.peg.196, fig|1297617.3.peg.2522, fig|1297617.3.peg.3025

Subsystem: Fatty acid elongation